A. niger genome-scale model (opencobra/cobratoolbox): Methionine metabolism
Organism: an organism or community that the file does not name
12 reactions.

- Acetyl-CoA + L-Homoserine <-> CoA + O-Acetyl-L-homoserine in the cytoplasm. homoserine O-acetyltransferase (EC 2.3.1.31), no gene assigned.
- L-Cysteine + O-Acetyl-L-homoserine <-> Acetate + L-Cystathionine in the cytoplasm. Cystathionine gamma-synthase (EC 2.5.1.48), no gene assigned.
- Methanethiol + O-Acetyl-L-homoserine <-> Acetate + L-Methionine in the cytoplasm. O-acetylhomoserine (thiol)-lyase (EC 2.5.1.49), no gene assigned.
- ATP + H2O + L-Methionine -> Orthophosphate + Pyrophosphate + S-Adenosyl-L-methionine, S-Adenosyl-L-methionine; Acylcarnitine in the cytoplasm. S-adenosylmethionine synthetase (EC 2.5.1.6), no gene assigned.
- L-Homocysteine + S-Adenosyl-L-methionine, S-Adenosyl-L-methionine; Acylcarnitine -> L-Methionine + S-Adenosyl-L-homocysteine in the cytoplasm. Homocysteine S-methyltransferase (EC 2.1.1.10), no gene assigned.
- H2O + S-Adenosyl-L-homocysteine -> Adenosine + L-Homocysteine in the cytoplasm. Adenosylhomocysteinase (S-adenosyl-l-homocysteine hydrolase) (EC 3.3.1.1), no gene assigned.
- L-Homocysteine + L-Serine -> H2O + L-Cystathionine in the cytoplasm. Cystathionine beta-synthase (EC 4.2.1.22), no gene assigned.
- L-Cystathionine -> L-Cysteine + NH3 + 2-Oxobutanoate in the cytoplasm. Cystathionine gamma-lyase (EC 4.4.1.1), no gene assigned.
- H2O + L-Cystathionine -> L-Homocysteine + NH3 + Pyruvate in the cytoplasm. Cystathionine-b-lyase (EC 4.4.1.8), no gene assigned.
- L-Homocysteine + 5-Methyltetrahydrofolate -> L-Methionine + Tetrahydrofolate in the cytoplasm. Methionine synthase (EC 2.1.1.13), no gene assigned.
- 2-(3-Carboxy-3-aminopropyl)-L-histidine + S-Adenosyl-L-methionine, S-Adenosyl-L-methionine; Acylcarnitine -> 2-[3-Carboxy-3-(methylammonio)propyl]-L-histidine + S-Adenosyl-L-homocysteine in the cytoplasm. Diphthine synthase (EC 2.1.1.98), no gene assigned.
- H2S + O-Acetyl-L-homoserine -> Acetate + L-Homocysteine in the cytoplasm. Cysteine synthase (O-acetylhomoserine sulfhydrylase) (EC 2.5.1.47), no gene assigned.